A KEGG organism pathway
Organism: Abyssogena phaseoliformis symbiont (Prokaryotes > Bacteria > other Gammaproteobacteria > unclassified Gammaproteobacteria) (part 1 of 5)
The steps and any description are KEGG's general ones. This genome's genes are matched to them by orthology.

[Reaction sequence 1]
1) Acetyl-[acyl-carrier protein] + Malonyl-[acyl-carrier protein] <=> Acetoacetyl-[acp]. Acetyl-[acyl-carrier protein] + Malonyl-[acyl-carrier protein] <=> Acetoacetyl-[acp] + CO2 + Acyl-carrier protein (R04355, EC 2.3.1.179, 2.3.1.41). Catalysed by 3-oxoacyl-[acyl-carrier-protein] synthase I: CVPH_1451; 3-oxoacyl-[acyl-carrier-protein] synthase II: fabF (CVPH_0632).
2) Acetoacetyl-[acp] <=> (3R)-3-Hydroxybutanoyl-[acyl-carrier protein]. (3R)-3-Hydroxybutanoyl-[acyl-carrier protein] + NADP+ <=> Acetoacetyl-[acp] + NADPH + H+ (R04533, EC 1.1.1.100). Catalysed by 3-oxoacyl-[acyl-carrier protein] reductase: fabG (CVPH_1113).
3) (3R)-3-Hydroxybutanoyl-[acyl-carrier protein] <=> But-2-enoyl-[acyl-carrier protein]. (3R)-3-Hydroxybutanoyl-[acyl-carrier protein] <=> But-2-enoyl-[acyl-carrier protein] + H2O (R04428, EC 4.2.1.59). Catalysed by 3-hydroxyacyl-[acyl-carrier protein] dehydratase / trans-2-decenoyl-[acyl-carrier protein] isomerase: fabA (CVPH_1450); 3-hydroxyacyl-[acyl-carrier-protein] dehydratase: fabZ (CVPH_0643).
4) But-2-enoyl-[acyl-carrier protein] <=> Butyryl-[acp]. Butyryl-[acp] + NAD+ <=> But-2-enoyl-[acyl-carrier protein] + NADH + H+ (R04429, EC 1.3.1.9). Catalysed by enoyl-[acyl-carrier protein] reductase I: fabI (CVPH_0525). Alternatively: Butyryl-[acp] + NADP+ <=> But-2-enoyl-[acyl-carrier protein] + NADPH + H+ (R04430, EC 1.3.1.10). Catalysed by enoyl-[acyl-carrier protein] reductase I: fabI.
5) Butyryl-[acp] + Malonyl-[acyl-carrier protein] <=> 3-Oxohexanoyl-[acp]. Butyryl-[acp] + Malonyl-[acyl-carrier protein] <=> 3-Oxohexanoyl-[acp] + CO2 + Acyl-carrier protein (R04952, EC 2.3.1.179, 2.3.1.41). Catalysed by 3-oxoacyl-[acyl-carrier-protein] synthase I: CVPH_1451; 3-oxoacyl-[acyl-carrier-protein] synthase II: fabF.
6) 3-Oxohexanoyl-[acp] <=> (3R)-3-Hydroxyhexanoyl-[acyl-carrier protein]. (3R)-3-Hydroxyhexanoyl-[acyl-carrier protein] + NADP+ <=> 3-Oxohexanoyl-[acp] + NADPH + H+ (R04953, EC 1.1.1.100). Catalysed by 3-oxoacyl-[acyl-carrier protein] reductase: fabG.
7) (3R)-3-Hydroxyhexanoyl-[acyl-carrier protein] <=> trans-Hex-2-enoyl-[acp]. (3R)-3-Hydroxyhexanoyl-[acyl-carrier protein] <=> trans-Hex-2-enoyl-[acp] + H2O (R04954, EC 4.2.1.59). Catalysed by 3-hydroxyacyl-[acyl-carrier protein] dehydratase / trans-2-decenoyl-[acyl-carrier protein] isomerase: fabA; 3-hydroxyacyl-[acyl-carrier-protein] dehydratase: fabZ.
8) trans-Hex-2-enoyl-[acp] <=> Hexanoyl-[acp]. Hexanoyl-[acp] + NAD+ <=> trans-Hex-2-enoyl-[acp] + NADH + H+ (R04955, EC 1.3.1.9). Catalysed by enoyl-[acyl-carrier protein] reductase I: fabI. Alternatively: Hexanoyl-[acp] + NADP+ <=> trans-Hex-2-enoyl-[acp] + NADPH + H+ (R04956, EC 1.3.1.10). Catalysed by enoyl-[acyl-carrier protein] reductase I: fabI.
9) Hexanoyl-[acp] + Malonyl-[acyl-carrier protein] <=> 3-Oxooctanoyl-[acp]. Hexanoyl-[acp] + Malonyl-[acyl-carrier protein] <=> 3-Oxooctanoyl-[acp] + CO2 + Acyl-carrier protein (R04957, EC 2.3.1.179, 2.3.1.41). Catalysed by 3-oxoacyl-[acyl-carrier-protein] synthase I: CVPH_1451; 3-oxoacyl-[acyl-carrier-protein] synthase II: fabF.
10) 3-Oxooctanoyl-[acp] <=> (3R)-3-Hydroxyoctanoyl-[acyl-carrier protein]. (3R)-3-Hydroxyoctanoyl-[acyl-carrier protein] + NADP+ <=> 3-Oxooctanoyl-[acp] + NADPH + H+ (R04536, EC 1.1.1.100). Catalysed by 3-oxoacyl-[acyl-carrier protein] reductase: fabG.
11) (3R)-3-Hydroxyoctanoyl-[acyl-carrier protein] <=> trans-Oct-2-enoyl-[acp]. (3R)-3-Hydroxyoctanoyl-[acyl-carrier protein] <=> trans-Oct-2-enoyl-[acp] + H2O (R04537, EC 4.2.1.59). Catalysed by 3-hydroxyacyl-[acyl-carrier protein] dehydratase / trans-2-decenoyl-[acyl-carrier protein] isomerase: fabA; 3-hydroxyacyl-[acyl-carrier-protein] dehydratase: fabZ.
12) trans-Oct-2-enoyl-[acp] <=> Octanoyl-[acp]. Octanoyl-[acp] + NAD+ <=> trans-Oct-2-enoyl-[acp] + NADH + H+ (R04958, EC 1.3.1.9). Catalysed by enoyl-[acyl-carrier protein] reductase I: fabI. Alternatively: Octanoyl-[acp] + NADP+ <=> trans-Oct-2-enoyl-[acp] + NADPH + H+ (R04959, EC 1.3.1.10). Catalysed by enoyl-[acyl-carrier protein] reductase I: fabI.
13) Octanoyl-[acp] + Malonyl-[acyl-carrier protein] <=> 3-Oxodecanoyl-[acp]. Octanoyl-[acp] + Malonyl-[acyl-carrier protein] <=> 3-Oxodecanoyl-[acp] + CO2 + Acyl-carrier protein (R04960, EC 2.3.1.179, 2.3.1.41). Catalysed by 3-oxoacyl-[acyl-carrier-protein] synthase I: CVPH_1451; 3-oxoacyl-[acyl-carrier-protein] synthase II: fabF.
14) 3-Oxodecanoyl-[acp] <=> (3R)-3-Hydroxydecanoyl-[acyl-carrier protein]. (3R)-3-Hydroxydecanoyl-[acyl-carrier protein] + NADP+ <=> 3-Oxodecanoyl-[acp] + NADPH (R04534, EC 1.1.1.100). Catalysed by 3-oxoacyl-[acyl-carrier protein] reductase: fabG.
15) (3R)-3-Hydroxydecanoyl-[acyl-carrier protein] <=> trans-Dec-2-enoyl-[acp]. (3R)-3-Hydroxydecanoyl-[acyl-carrier protein] <=> trans-Dec-2-enoyl-[acp] + H2O (R04535, EC 4.2.1.59). Catalysed by 3-hydroxyacyl-[acyl-carrier protein] dehydratase / trans-2-decenoyl-[acyl-carrier protein] isomerase: fabA; 3-hydroxyacyl-[acyl-carrier-protein] dehydratase: fabZ.
16) trans-Dec-2-enoyl-[acp] <=> Decanoyl-[acp]. Decanoyl-[acp] + NAD+ <=> trans-Dec-2-enoyl-[acp] + NADH + H+ (R04961, EC 1.3.1.9). Catalysed by enoyl-[acyl-carrier protein] reductase I: fabI. Alternatively: Decanoyl-[acp] + NADP+ <=> trans-Dec-2-enoyl-[acp] + NADPH + H+ (R04962, EC 1.3.1.10). Catalysed by enoyl-[acyl-carrier protein] reductase I: fabI.
17) Decanoyl-[acp] + Malonyl-[acyl-carrier protein] <=> 3-Oxododecanoyl-[acp]. Decanoyl-[acp] + Malonyl-[acyl-carrier protein] <=> 3-Oxododecanoyl-[acp] + CO2 + Acyl-carrier protein (R04963, EC 2.3.1.179, 2.3.1.41). Catalysed by 3-oxoacyl-[acyl-carrier-protein] synthase I: CVPH_1451; 3-oxoacyl-[acyl-carrier-protein] synthase II: fabF.
18) 3-Oxododecanoyl-[acp] <=> (3R)-3-Hydroxydodecanoyl-[acyl-carrier protein]. (3R)-3-Hydroxydodecanoyl-[acyl-carrier protein] + NADP+ <=> 3-Oxododecanoyl-[acp] + NADPH + H+ (R04964, EC 1.1.1.100). Catalysed by 3-oxoacyl-[acyl-carrier protein] reductase: fabG.
19) (3R)-3-Hydroxydodecanoyl-[acyl-carrier protein] <=> trans-Dodec-2-enoyl-[acp]. (3R)-3-Hydroxydodecanoyl-[acyl-carrier protein] <=> trans-Dodec-2-enoyl-[acp] + H2O (R04965, EC 4.2.1.59). Catalysed by 3-hydroxyacyl-[acyl-carrier protein] dehydratase / trans-2-decenoyl-[acyl-carrier protein] isomerase: fabA; 3-hydroxyacyl-[acyl-carrier-protein] dehydratase: fabZ.
20) trans-Dodec-2-enoyl-[acp] <=> Dodecanoyl-[acyl-carrier protein]. Dodecanoyl-[acyl-carrier protein] + NAD+ <=> trans-Dodec-2-enoyl-[acp] + NADH + H+ (R04724, EC 1.3.1.9). Catalysed by enoyl-[acyl-carrier protein] reductase I: fabI. Alternatively: Dodecanoyl-[acyl-carrier protein] + NADP+ <=> trans-Dodec-2-enoyl-[acp] + NADPH + H+ (R04725, EC 1.3.1.10). Catalysed by enoyl-[acyl-carrier protein] reductase I: fabI.
21) Dodecanoyl-[acyl-carrier protein] + Malonyl-[acyl-carrier protein] <=> 3-Oxotetradecanoyl-[acp]. Dodecanoyl-[acyl-carrier protein] + Malonyl-[acyl-carrier protein] <=> 3-Oxotetradecanoyl-[acp] + CO2 + Acyl-carrier protein (R04726, EC 2.3.1.179, 2.3.1.41). Catalysed by 3-oxoacyl-[acyl-carrier-protein] synthase I: CVPH_1451; 3-oxoacyl-[acyl-carrier-protein] synthase II: fabF.
22) 3-Oxotetradecanoyl-[acp] <=> (3R)-3-Hydroxytetradecanoyl-[acyl-carrier protein]. (3R)-3-Hydroxytetradecanoyl-[acyl-carrier protein] + NADP+ <=> 3-Oxotetradecanoyl-[acp] + NADPH + H+ (R04566, EC 1.1.1.100). Catalysed by 3-oxoacyl-[acyl-carrier protein] reductase: fabG.
23) (3R)-3-Hydroxytetradecanoyl-[acyl-carrier protein] <=> trans-Tetradec-2-enoyl-[acp]. (3R)-3-Hydroxytetradecanoyl-[acyl-carrier protein] <=> trans-Tetradec-2-enoyl-[acp] + H2O (R04568, EC 4.2.1.59). Catalysed by 3-hydroxyacyl-[acyl-carrier protein] dehydratase / trans-2-decenoyl-[acyl-carrier protein] isomerase: fabA; 3-hydroxyacyl-[acyl-carrier-protein] dehydratase: fabZ.
24) trans-Tetradec-2-enoyl-[acp] <=> Tetradecanoyl-[acp]. Tetradecanoyl-[acp] + NAD+ <=> trans-Tetradec-2-enoyl-[acp] + NADH + H+ (R04966, EC 1.3.1.9). Catalysed by enoyl-[acyl-carrier protein] reductase I: fabI. Alternatively: Tetradecanoyl-[acp] + NADP+ <=> trans-Tetradec-2-enoyl-[acp] + NADPH + H+ (R04967, EC 1.3.1.10). Catalysed by enoyl-[acyl-carrier protein] reductase I: fabI.
25) Tetradecanoyl-[acp] + Malonyl-[acyl-carrier protein] <=> 3-Oxohexadecanoyl-[acp]. Tetradecanoyl-[acp] + Malonyl-[acyl-carrier protein] <=> 3-Oxohexadecanoyl-[acp] + CO2 + Acyl-carrier protein (R04968, EC 2.3.1.179, 2.3.1.41). Catalysed by 3-oxoacyl-[acyl-carrier-protein] synthase I: CVPH_1451; 3-oxoacyl-[acyl-carrier-protein] synthase II: fabF.
26) 3-Oxohexadecanoyl-[acp] <=> (3R)-3-Hydroxypalmitoyl-[acyl-carrier protein]. (3R)-3-Hydroxypalmitoyl-[acyl-carrier protein] + NADP+ <=> 3-Oxohexadecanoyl-[acp] + NADPH + H+ (R04543, EC 1.1.1.100). Catalysed by 3-oxoacyl-[acyl-carrier protein] reductase: fabG.
27) (3R)-3-Hydroxypalmitoyl-[acyl-carrier protein] <=> trans-Hexadec-2-enoyl-[acp]. (3R)-3-Hydroxypalmitoyl-[acyl-carrier protein] <=> trans-Hexadec-2-enoyl-[acp] + H2O (R04544, EC 4.2.1.59). Catalysed by 3-hydroxyacyl-[acyl-carrier protein] dehydratase / trans-2-decenoyl-[acyl-carrier protein] isomerase: fabA; 3-hydroxyacyl-[acyl-carrier-protein] dehydratase: fabZ.
28) trans-Hexadec-2-enoyl-[acp] <=> Hexadecanoyl-[acp]. Hexadecanoyl-[acp] + NAD+ <=> trans-Hexadec-2-enoyl-[acp] + NADH + H+ (R04969, EC 1.3.1.9). Catalysed by enoyl-[acyl-carrier protein] reductase I: fabI. Alternatively: Hexadecanoyl-[acp] + NADP+ <=> trans-Hexadec-2-enoyl-[acp] + NADPH + H+ (R04970, EC 1.3.1.10). Catalysed by enoyl-[acyl-carrier protein] reductase I: fabI.

[Reaction sequence 2]
1) Pyruvate <=> (S)-2-Acetolactate. (S)-2-Acetolactate + CO2 <=> 2 Pyruvate (R00226, EC 2.2.1.6). Catalysed by acetolactate synthase I/II/III large subunit: CVPH_0418, CVPH_0796; acetolactate synthase I/III small subunit: ilvH (CVPH_0419).
2) (S)-2-Acetolactate <=> 3-Hydroxy-3-methyl-2-oxobutanoic acid (R05071, EC 1.1.1.86). Catalysed by ketol-acid reductoisomerase: ilvC (CVPH_0420).
3) 3-Hydroxy-3-methyl-2-oxobutanoic acid => (R)-2,3-Dihydroxy-3-methylbutanoate. (R)-2,3-Dihydroxy-3-methylbutanoate + NADP+ <=> 3-Hydroxy-3-methyl-2-oxobutanoic acid + NADPH + H+ (R04440, EC 1.1.1.86). Catalysed by ketol-acid reductoisomerase: ilvC.
Alternative to steps 2-3: (S)-2-Acetolactate => (R)-2,3-Dihydroxy-3-methylbutanoate. (R)-2,3-Dihydroxy-3-methylbutanoate + NADP+ <=> (S)-2-Acetolactate + NADPH + H+ (R04439, EC 1.1.1.86). Catalysed by ketol-acid reductoisomerase: ilvC.
4) (R)-2,3-Dihydroxy-3-methylbutanoate <=> 3-Methyl-2-oxobutanoic acid. (R)-2,3-Dihydroxy-3-methylbutanoate <=> 3-Methyl-2-oxobutanoic acid + H2O (R04441, EC 4.2.1.9). Catalysed by dihydroxy-acid dehydratase: ilvD (CVPH_0676).
5) 3-Methyl-2-oxobutanoic acid <=> L-Valine. L-Valine + 2-Oxoglutarate <=> 3-Methyl-2-oxobutanoic acid + L-Glutamate (R01214, EC 2.6.1.42). Catalysed by branched-chain amino acid aminotransferase: ilvE (CVPH_0610).
6) New starting compound: 2-Oxobutanoate <=> (S)-2-Aceto-2-hydroxybutanoate. Pyruvate + 2-Oxobutanoate <=> (S)-2-Aceto-2-hydroxybutanoate + CO2 (R08648, EC 2.2.1.6). Catalysed by acetolactate synthase I/II/III large subunit: CVPH_0418, CVPH_0796; acetolactate synthase I/III small subunit: ilvH.
7) (S)-2-Aceto-2-hydroxybutanoate <=> (R)-3-Hydroxy-3-methyl-2-oxopentanoate (R05069, EC 1.1.1.86). Catalysed by ketol-acid reductoisomerase: ilvC.
8) (R)-3-Hydroxy-3-methyl-2-oxopentanoate => (R)-2,3-Dihydroxy-3-methylpentanoate. (R)-2,3-Dihydroxy-3-methylpentanoate + NADP+ <=> (R)-3-Hydroxy-3-methyl-2-oxopentanoate + NADPH + H+ (R05068, EC 1.1.1.86). Catalysed by ketol-acid reductoisomerase: ilvC.
9) (R)-2,3-Dihydroxy-3-methylpentanoate <=> (S)-3-Methyl-2-oxopentanoic acid. (R)-2,3-Dihydroxy-3-methylpentanoate <=> (S)-3-Methyl-2-oxopentanoic acid + H2O (R05070, EC 4.2.1.9). Catalysed by dihydroxy-acid dehydratase: ilvD.
10) (S)-3-Methyl-2-oxopentanoic acid <=> L-Isoleucine. L-Isoleucine + 2-Oxoglutarate <=> (S)-3-Methyl-2-oxopentanoic acid + L-Glutamate (R02199, EC 2.6.1.42). Catalysed by branched-chain amino acid aminotransferase: ilvE.

[Reaction sequence 3]
1) 5-Phospho-alpha-D-ribose 1-diphosphate + L-Glutamine <=> 5-Phosphoribosylamine. 5-Phosphoribosylamine + Diphosphate + L-Glutamate <=> L-Glutamine + 5-Phospho-alpha-D-ribose 1-diphosphate + H2O (R01072, EC 2.4.2.14). Catalysed by amidophosphoribosyltransferase: purF (CVPH_1448).
2) 5-Phosphoribosylamine <=> 5'-Phosphoribosylglycinamide. ATP + 5-Phosphoribosylamine + Glycine <=> ADP + Orthophosphate + 5'-Phosphoribosylglycinamide (R04144, EC 6.3.4.13). Catalysed by phosphoribosylamine---glycine ligase: CVPH_0501.
3) 5'-Phosphoribosylglycinamide <=> 5'-Phosphoribosyl-N-formylglycinamide. 10-Formyltetrahydrofolate + 5'-Phosphoribosylglycinamide <=> Tetrahydrofolate + 5'-Phosphoribosyl-N-formylglycinamide (R04325, EC 2.1.2.2). Catalysed by phosphoribosylglycinamide formyltransferase 1: purN (CVPH_0163).
4) 5'-Phosphoribosyl-N-formylglycinamide <=> 2-(Formamido)-N1-(5'-phosphoribosyl)acetamidine. ATP + 5'-Phosphoribosyl-N-formylglycinamide + L-Glutamine + H2O <=> ADP + Orthophosphate + 2-(Formamido)-N1-(5'-phosphoribosyl)acetamidine + L-Glutamate (R04463, EC 6.3.5.3). Catalysed by phosphoribosylformylglycinamidine synthase: purL (CVPH_0344).
5) 2-(Formamido)-N1-(5'-phosphoribosyl)acetamidine <=> Aminoimidazole ribotide. ATP + 2-(Formamido)-N1-(5'-phosphoribosyl)acetamidine <=> ADP + Orthophosphate + Aminoimidazole ribotide (R04208, EC 6.3.3.1). Catalysed by phosphoribosylformylglycinamidine cyclo-ligase: purM (CVPH_0164).
6) Aminoimidazole ribotide <=> 5-Carboxyamino-1-(5-phospho-D-ribosyl)imidazole. ATP + Aminoimidazole ribotide + HCO3- <=> ADP + Orthophosphate + 5-Carboxyamino-1-(5-phospho-D-ribosyl)imidazole (R07404, EC 6.3.4.18). Catalysed by 5-(carboxyamino)imidazole ribonucleotide synthase: purK (CVPH_1033).
7) 5-Carboxyamino-1-(5-phospho-D-ribosyl)imidazole <=> 1-(5-Phospho-D-ribosyl)-5-amino-4-imidazolecarboxylate (R07405, EC 5.4.99.18). Catalysed by 5-(carboxyamino)imidazole ribonucleotide mutase: purE (CVPH_1032).
8) 1-(5-Phospho-D-ribosyl)-5-amino-4-imidazolecarboxylate <=> 1-(5'-Phosphoribosyl)-5-amino-4-(N-succinocarboxamide)-imidazole. ATP + 1-(5-Phospho-D-ribosyl)-5-amino-4-imidazolecarboxylate + L-Aspartate <=> ADP + Orthophosphate + 1-(5'-Phosphoribosyl)-5-amino-4-(N-succinocarboxamide)-imidazole (R04591, EC 6.3.2.6). Catalysed by phosphoribosylaminoimidazole-succinocarboxamide synthase: purC (CVPH_0028).
9) 1-(5'-Phosphoribosyl)-5-amino-4-(N-succinocarboxamide)-imidazole <=> 1-(5'-Phosphoribosyl)-5-amino-4-imidazolecarboxamide. 1-(5'-Phosphoribosyl)-5-amino-4-(N-succinocarboxamide)-imidazole <=> Fumarate + 1-(5'-Phosphoribosyl)-5-amino-4-imidazolecarboxamide (R04559, EC 4.3.2.2). Catalysed by adenylosuccinate lyase: purB (CVPH_1213).
10) 1-(5'-Phosphoribosyl)-5-amino-4-imidazolecarboxamide <=> 1-(5'-Phosphoribosyl)-5-formamido-4-imidazolecarboxamide. 10-Formyltetrahydrofolate + 1-(5'-Phosphoribosyl)-5-amino-4-imidazolecarboxamide <=> Tetrahydrofolate + 1-(5'-Phosphoribosyl)-5-formamido-4-imidazolecarboxamide (R04560, EC 2.1.2.3). Catalysed by phosphoribosylaminoimidazolecarboxamide formyltransferase / IMP cyclohydrolase: purH (CVPH_1179).
11) 1-(5'-Phosphoribosyl)-5-formamido-4-imidazolecarboxamide <=> IMP. IMP + H2O <=> 1-(5'-Phosphoribosyl)-5-formamido-4-imidazolecarboxamide (R01127, EC 3.5.4.10). Catalysed by phosphoribosylaminoimidazolecarboxamide formyltransferase / IMP cyclohydrolase: purH.

[Reaction sequence 4]
1) L-Aspartate <=> 4-Phospho-L-aspartate. ATP + L-Aspartate <=> ADP + 4-Phospho-L-aspartate (R00480, EC 2.7.2.4). Catalysed by aspartate kinase: lysC (CVPH_0609).
2) 4-Phospho-L-aspartate <=> L-Aspartate 4-semialdehyde. L-Aspartate 4-semialdehyde + Orthophosphate + NADP+ <=> 4-Phospho-L-aspartate + NADPH + H+ (R02291, EC 1.2.1.11). Catalysed by aspartate-semialdehyde dehydrogenase: asd (CVPH_1158).
3) L-Aspartate 4-semialdehyde <=> (2S,4S)-4-Hydroxy-2,3,4,5-tetrahydrodipicolinate. L-Aspartate 4-semialdehyde + Pyruvate <=> (2S,4S)-4-Hydroxy-2,3,4,5-tetrahydrodipicolinate + H2O (R10147, EC 4.3.3.7). Catalysed by 4-hydroxy-tetrahydrodipicolinate synthase: dapA (CVPH_0207).
4) (2S,4S)-4-Hydroxy-2,3,4,5-tetrahydrodipicolinate <=> 2,3,4,5-Tetrahydrodipicolinate. 2,3,4,5-Tetrahydrodipicolinate + NAD+ + H2O <=> (2S,4S)-4-Hydroxy-2,3,4,5-tetrahydrodipicolinate + NADH + H+ (R04198, EC 1.17.1.8). Catalysed by 4-hydroxy-tetrahydrodipicolinate reductase: dapB (CVPH_1015). Alternatively: 2,3,4,5-Tetrahydrodipicolinate + NADP+ + H2O <=> (2S,4S)-4-Hydroxy-2,3,4,5-tetrahydrodipicolinate + NADPH + H+ (R04199, EC 1.17.1.8). Catalysed by 4-hydroxy-tetrahydrodipicolinate reductase: dapB.
5) 2,3,4,5-Tetrahydrodipicolinate <=> N-Succinyl-2-L-amino-6-oxoheptanedioate. Succinyl-CoA + 2,3,4,5-Tetrahydrodipicolinate + H2O <=> CoA + N-Succinyl-2-L-amino-6-oxoheptanedioate (R04365, EC 2.3.1.117). Catalysed by 2,3,4,5-tetrahydropyridine-2,6-dicarboxylate N-succinyltransferase: dapD (CVPH_1394).
6) N-Succinyl-2-L-amino-6-oxoheptanedioate <=> N-Succinyl-LL-2,6-diaminoheptanedioate. N-Succinyl-LL-2,6-diaminoheptanedioate + 2-Oxoglutarate <=> N-Succinyl-2-L-amino-6-oxoheptanedioate + L-Glutamate (R04475, EC 2.6.1.17). Catalysed by acetylornithine/N-succinyldiaminopimelate aminotransferase: argD (CVPH_0426).
7) N-Succinyl-LL-2,6-diaminoheptanedioate <=> LL-2,6-Diaminoheptanedioate. N-Succinyl-LL-2,6-diaminoheptanedioate + H2O <=> Succinate + LL-2,6-Diaminoheptanedioate (R02734, EC 3.5.1.18). Catalysed by succinyl-diaminopimelate desuccinylase: dapE (CVPH_0173).
8) LL-2,6-Diaminoheptanedioate <=> meso-2,6-Diaminoheptanedioate (R02735, EC 5.1.1.7). Catalysed by diaminopimelate epimerase: dapF (CVPH_0648).
9) meso-2,6-Diaminoheptanedioate <=> L-Lysine. meso-2,6-Diaminoheptanedioate <=> L-Lysine + CO2 (R00451, EC 4.1.1.20). Catalysed by diaminopimelate decarboxylase: lysA (CVPH_1332).

[Reaction sequence 5]
1) L-Glutamate <=> L-Glutamyl-tRNA(Glu). tRNA(Glu) + L-Glutamate + ATP <=> L-Glutamyl-tRNA(Glu) + Diphosphate + AMP (R05578, EC 6.1.1.17). Catalysed by glutamyl-tRNA synthetase: gltX (CVPH_0765).
2) L-Glutamyl-tRNA(Glu) <=> (S)-4-Amino-5-oxopentanoate. L-Glutamyl-tRNA(Glu) + NADPH + H+ <=> (S)-4-Amino-5-oxopentanoate + tRNA(Glu) + NADP+ (R04109, EC 1.2.1.70). Catalysed by glutamyl-tRNA reductase: hemA (CVPH_0877).
3) (S)-4-Amino-5-oxopentanoate <=> 5-Aminolevulinate. 5-Aminolevulinate <=> (S)-4-Amino-5-oxopentanoate (R02272, EC 5.4.3.8). Catalysed by glutamate-1-semialdehyde 2,1-aminomutase: hemL (CVPH_0129).
4) 5-Aminolevulinate <=> Porphobilinogen. 2 5-Aminolevulinate <=> Porphobilinogen + 2 H2O (R00036, EC 4.2.1.24). Catalysed by porphobilinogen synthase: hemB (CVPH_0364).
5) Porphobilinogen <=> Hydroxymethylbilane. 4 Porphobilinogen + H2O <=> Hydroxymethylbilane + 4 Ammonia (R00084, EC 2.5.1.61). Catalysed by hydroxymethylbilane synthase: hemC (CVPH_0946).
6) Hydroxymethylbilane <=> Uroporphyrinogen III. Hydroxymethylbilane <=> Uroporphyrinogen III + H2O (R03165, EC 4.2.1.75). Catalysed by uroporphyrinogen-III synthase: hemD (CVPH_1053).
7) Uroporphyrinogen III <=> Coproporphyrinogen III. Uroporphyrinogen III <=> Coproporphyrinogen III + 4 CO2 (R03197, EC 4.1.1.37). Catalysed by uroporphyrinogen decarboxylase: hemE (CVPH_1484).
8) Coproporphyrinogen III <=> Protoporphyrinogen IX. Coproporphyrinogen III + Oxygen <=> Protoporphyrinogen IX + 2 CO2 + 2 H2O (R03220, EC 1.3.3.3). Catalysed by coproporphyrinogen III oxidase: hemF (CVPH_0738).
9) Protoporphyrinogen IX <=> Protoporphyrin. Protoporphyrinogen IX + 3 Acceptor <=> Protoporphyrin + 3 Reduced acceptor (R12605, EC 1.3.99.-). Catalysed by protoporphyrinogen IX oxidase: CVPH_0932.
10) Protoporphyrin <=> Heme. Protoporphyrin + Fe2+ <=> Heme + 2 H+ (R00310, EC 4.98.1.1). Catalysed by protoporphyrin/coproporphyrin ferrochelatase: hemH (CVPH_0694).

[Reaction sequence 6]
1) Malonyl-[acyl-carrier protein] <=> Malonyl-[acp] methyl ester. S-Adenosyl-L-methionine + Malonyl-[acyl-carrier protein] <=> S-Adenosyl-L-homocysteine + Malonyl-[acp] methyl ester (R09543, EC 2.1.1.197). Catalysed by malonyl-CoA O-methyltransferase: bioC (CVPH_0155).
2) Malonyl-[acp] methyl ester <=> 3-Ketoglutaryl-[acp] methyl ester. Malonyl-[acp] methyl ester + Malonyl-[acyl-carrier protein] <=> 3-Ketoglutaryl-[acp] methyl ester + CO2 + Acyl-carrier protein (R10115, EC 2.3.1.179, 2.3.1.41). Catalysed by 3-oxoacyl-[acyl-carrier-protein] synthase I: CVPH_1451; 3-oxoacyl-[acyl-carrier-protein] synthase II: fabF.
3) 3-Ketoglutaryl-[acp] methyl ester <=> 3-Hydroxyglutaryl-[acp] methyl ester. 3-Ketoglutaryl-[acp] methyl ester + NADPH + H+ <=> 3-Hydroxyglutaryl-[acp] methyl ester + NADP+ (R10116, EC 1.1.1.100). Catalysed by 3-oxoacyl-[acyl-carrier protein] reductase: fabG.
4) 3-Hydroxyglutaryl-[acp] methyl ester <=> Enoylglutaryl-[acp] methyl ester. 3-Hydroxyglutaryl-[acp] methyl ester <=> Enoylglutaryl-[acp] methyl ester + H2O (R10117, EC 4.2.1.59). Catalysed by 3-hydroxyacyl-[acyl-carrier-protein] dehydratase: fabZ.
5) Enoylglutaryl-[acp] methyl ester <=> Glutaryl-[acp] methyl ester. Enoylglutaryl-[acp] methyl ester + NADPH + H+ <=> Glutaryl-[acp] methyl ester + NADP+ (R10118, EC 1.3.1.10). Catalysed by enoyl-[acyl-carrier protein] reductase I: fabI.
6) Glutaryl-[acp] methyl ester <=> 3-Ketopimeloyl-[acp] methyl ester. Glutaryl-[acp] methyl ester + Malonyl-[acyl-carrier protein] <=> 3-Ketopimeloyl-[acp] methyl ester + CO2 + Acyl-carrier protein (R10119, EC 2.3.1.179, 2.3.1.41). Catalysed by 3-oxoacyl-[acyl-carrier-protein] synthase I: CVPH_1451; 3-oxoacyl-[acyl-carrier-protein] synthase II: fabF.
7) 3-Ketopimeloyl-[acp] methyl ester <=> 3-Hydroxypimeloyl-[acp] methyl ester. 3-Ketopimeloyl-[acp] methyl ester + NADPH + H+ <=> 3-Hydroxypimeloyl-[acp] methyl ester + NADP+ (R10120, EC 1.1.1.100). Catalysed by 3-oxoacyl-[acyl-carrier protein] reductase: fabG.
8) 3-Hydroxypimeloyl-[acp] methyl ester <=> Enoylpimeloyl-[acp] methyl ester. 3-Hydroxypimeloyl-[acp] methyl ester <=> Enoylpimeloyl-[acp] methyl ester + H2O (R10121, EC 4.2.1.59). Catalysed by 3-hydroxyacyl-[acyl-carrier-protein] dehydratase: fabZ.
9) Enoylpimeloyl-[acp] methyl ester <=> Pimeloyl-[acyl-carrier protein] methyl ester. Enoylpimeloyl-[acp] methyl ester + NADPH + H+ <=> Pimeloyl-[acyl-carrier protein] methyl ester + NADP+ (R10122, EC 1.3.1.10). Catalysed by enoyl-[acyl-carrier protein] reductase I: fabI.
10) Pimeloyl-[acyl-carrier protein] methyl ester <=> Pimeloyl-[acyl-carrier protein]. Pimeloyl-[acyl-carrier protein] methyl ester + H2O <=> Pimeloyl-[acyl-carrier protein] + Methanol (R09725, EC 3.1.1.85). Catalysed by pimeloyl-[acyl-carrier protein] methyl ester esterase: bioH (CVPH_1031).

[Reaction sequence 7 (genes listed for only part of it)]
1) 5-Phospho-alpha-D-ribose 1-diphosphate <=> 1-(5-Phospho-D-ribosyl)-ATP. 1-(5-Phospho-D-ribosyl)-ATP + Diphosphate <=> ATP + 5-Phospho-alpha-D-ribose 1-diphosphate (R01071, EC 2.4.2.17). Catalysed by ATP phosphoribosyltransferase: hisG (CVPH_0589); ATP phosphoribosyltransferase regulatory subunit: hisZ (CVPH_0673).
2) 1-(5-Phospho-D-ribosyl)-ATP <=> Phosphoribosyl-AMP. 1-(5-Phospho-D-ribosyl)-ATP + H2O <=> Phosphoribosyl-AMP + Diphosphate (R04035, EC 3.6.1.31). Catalysed by phosphoribosyl-ATP pyrophosphohydrolase: hisE (CVPH_0218).
3) Phosphoribosyl-AMP <=> 5-(5-Phospho-D-ribosylaminoformimino)-1-(5-phosphoribosyl)-imidazole-4-carboxamide. Phosphoribosyl-AMP + H2O <=> 5-(5-Phospho-D-ribosylaminoformimino)-1-(5-phosphoribosyl)-imidazole-4-carboxamide (R04037, EC 3.5.4.19). Catalysed by phosphoribosyl-AMP cyclohydrolase: hisI (CVPH_0219).
4) 5-(5-Phospho-D-ribosylaminoformimino)-1-(5-phosphoribosyl)-imidazole-4-carboxamide <=> N-(5'-Phospho-D-1'-ribulosylformimino)-5-amino-1-(5''-phospho-D-ribosyl)-4-imidazolecarboxamide (R04640, EC 5.3.1.16). Catalysed by phosphoribosylformimino-5-aminoimidazole carboxamide ribotide isomerase: hisA (CVPH_1190).
5) N-(5'-Phospho-D-1'-ribulosylformimino)-5-amino-1-(5''-phospho-D-ribosyl)-4-imidazolecarboxamide <=> D-erythro-1-(Imidazol-4-yl)glycerol 3-phosphate. N-(5'-Phospho-D-1'-ribulosylformimino)-5-amino-1-(5''-phospho-D-ribosyl)-4-imidazolecarboxamide + L-Glutamine <=> D-erythro-1-(Imidazol-4-yl)glycerol 3-phosphate + 1-(5'-Phosphoribosyl)-5-amino-4-imidazolecarboxamide + L-Glutamate (R04558, EC 4.3.2.10). Catalysed by imidazole glycerol-phosphate synthase subunit HisF: hisF (CVPH_0034); imidazole glycerol-phosphate synthase subunit HisH: hisH (CVPH_1155).
6) D-erythro-1-(Imidazol-4-yl)glycerol 3-phosphate <=> 3-(Imidazol-4-yl)-2-oxopropyl phosphate. D-erythro-1-(Imidazol-4-yl)glycerol 3-phosphate <=> 3-(Imidazol-4-yl)-2-oxopropyl phosphate + H2O (R03457, EC 4.2.1.19). Catalysed by imidazoleglycerol-phosphate dehydratase: hisB (CVPH_1156).
7) 3-(Imidazol-4-yl)-2-oxopropyl phosphate <=> L-Histidinol phosphate. L-Histidinol phosphate + 2-Oxoglutarate <=> 3-(Imidazol-4-yl)-2-oxopropyl phosphate + L-Glutamate (R03243, EC 2.6.1.9). Catalysed by histidinol-phosphate aminotransferase: CVPH_0558, CVPH_1161.
8) L-Histidinol phosphate <=> L-Histidinol. Reaction R03013. No gene is listed for this step.
9) L-Histidinol <=> L-Histidinal. L-Histidinol + NAD+ <=> L-Histidinal + NADH + H+ (R03012, EC 1.1.1.23). Catalysed by histidinol dehydrogenase: hisD (CVPH_0588).
10) L-Histidinal <=> L-Histidine. L-Histidinal + H2O + NAD+ <=> L-Histidine + NADH + H+ (R01163, EC 1.1.1.23). Catalysed by histidinol dehydrogenase: hisD.

[Reaction sequence 8]
1) ADP <=> dADP. dADP + Thioredoxin disulfide + H2O <=> Thioredoxin + ADP (R02017, EC 1.17.4.1). Catalysed by ribonucleoside-diphosphate reductase alpha chain: nrdA (CVPH_0687); ribonucleoside-diphosphate reductase beta chain: nrdB (CVPH_0686).
2) dADP <=> dATP. ATP + dADP <=> ADP + dATP (R01137, EC 2.7.4.6). Catalysed by nucleoside-diphosphate kinase: ndk (CVPH_0332).
3) New starting compound: GDP <=> dGDP. dGDP + Thioredoxin disulfide + H2O <=> GDP + Thioredoxin (R02019, EC 1.17.4.1). Catalysed by ribonucleoside-diphosphate reductase alpha chain: nrdA; ribonucleoside-diphosphate reductase beta chain: nrdB.
4) dGDP <=> dGTP. ATP + dGDP <=> ADP + dGTP (R01857, EC 2.7.4.6). Catalysed by nucleoside-diphosphate kinase: ndk.
5) New starting compound: CDP <=> dCDP. dCDP + Thioredoxin disulfide + H2O <=> Thioredoxin + CDP (R02024, EC 1.17.4.1). Catalysed by ribonucleoside-diphosphate reductase alpha chain: nrdA; ribonucleoside-diphosphate reductase beta chain: nrdB.
6) dCDP <=> dCTP. ATP + dCDP <=> ADP + dCTP (R02326, EC 2.7.4.6). Catalysed by nucleoside-diphosphate kinase: ndk.
7) New starting compound: UDP <=> dUDP. dUDP + Thioredoxin disulfide + H2O <=> Thioredoxin + UDP (R02018, EC 1.17.4.1). Catalysed by ribonucleoside-diphosphate reductase alpha chain: nrdA; ribonucleoside-diphosphate reductase beta chain: nrdB.
8) dUDP <=> dUTP. ATP + dUDP <=> ADP + dUTP (R02331, EC 2.7.4.6). Catalysed by nucleoside-diphosphate kinase: ndk.

[Reaction sequence 9]
1) L-Glutamyl-tRNA(Glu) <=> (S)-4-Amino-5-oxopentanoate. Reaction R04109 (hemA), as in step 2 of reaction sequence 5.
2) (S)-4-Amino-5-oxopentanoate <=> 5-Aminolevulinate. Reaction R02272 (hemL), as in step 3 of reaction sequence 5.
3) 5-Aminolevulinate <=> Porphobilinogen. Reaction R00036 (hemB), as in step 4 of reaction sequence 5.
4) Porphobilinogen <=> Hydroxymethylbilane. Reaction R00084 (hemC), as in step 5 of reaction sequence 5.
5) Hydroxymethylbilane <=> Uroporphyrinogen III. Reaction R03165 (hemD), as in step 6 of reaction sequence 5.
6) Uroporphyrinogen III <=> Precorrin 2. 2 S-Adenosyl-L-methionine + Uroporphyrinogen III <=> 2 S-Adenosyl-L-homocysteine + Precorrin 2 (R03194, EC 2.1.1.107). Catalysed by uroporphyrin-III C-methyltransferase / precorrin-2 dehydrogenase / sirohydrochlorin ferrochelatase: cysG (CVPH_0168).
7) Precorrin 2 <=> Sirohydrochlorin. Precorrin 2 + NAD+ <=> Sirohydrochlorin + NADH + H+ (R03947, EC 1.3.1.76). Catalysed by uroporphyrin-III C-methyltransferase / precorrin-2 dehydrogenase / sirohydrochlorin ferrochelatase: cysG.
8) Sirohydrochlorin <=> Siroheme. Siroheme + 2 H+ <=> Fe2+ + Sirohydrochlorin (R02864, EC 4.99.1.4). Catalysed by uroporphyrin-III C-methyltransferase / precorrin-2 dehydrogenase / sirohydrochlorin ferrochelatase: cysG.

This pathway is Metabolic pathways - Abyssogena phaseoliformis symbiont.
KEGG pathway aphf01100
Class: Pathway map
